Terpenoid backbone biosynthesis in Enterococcus faecalis D3
Subsystem of AGORA2 Enterococcus faecalis D3, a genome-scale metabolic model of Enterococcus faecalis D3, version 2.01. It holds 12 reactions and 5 genes.

1. 1-deoxy-D-xylulose 5-phosphate synthase (DXPS), EC 4.1.3.37
   Glyceraldehyde 3-phosphate + H+ + Pyruvate => CO2 + 1-deoxy-D-xylulose 5-phosphate  (cytosol)

2. 1-deoxy-D-xylulose reductoisomerase (DXPRIi), EC 1.1.1.267
   1-deoxy-D-xylulose 5-phosphate + H+ + NADPH => 2-C-methyl-D-erythritol 4-phosphate + NADP+  (cytosol)

3. 2-C-methyl-D-erythritol 4-phosphate cytidylyltransferase (MEPCT), EC 2.7.7.60
   2-C-methyl-D-erythritol 4-phosphate + CTP + H+ => 4-(cytidine 5-diphospho)-2-C-methyl-D-erythritol + Diphosphate  (cytosol)

4. 4-(cytidine 5-diphospho)-2-C-methyl-D-erythritol kinase (CDPMEK), EC 2.7.1.148
   4-(cytidine 5-diphospho)-2-C-methyl-D-erythritol + ATP => 2-phospho-4-(cytidine 5-diphospho)-2-C-methyl-D-erythritol + ADP + H+  (cytosol)
   Genes: WMG_RS04185

5. 2-C-methyl-D-erythritol 2,4-cyclodiphosphate synthase (MECDPS), EC 4.6.1.12
   2-phospho-4-(cytidine 5-diphospho)-2-C-methyl-D-erythritol => 2-C-methyl-D-erythritol 2,4-cyclodiphosphate + CMP  (cytosol)
   Genes: WMG_RS04140

6. 2C-methyl-D-erythritol 2,4 cyclodiphosphate dehydratase (MECDPDH2), EC 1.17.7.1
   2-C-methyl-D-erythritol 2,4-cyclodiphosphate + NADH => 1-hydroxy-2-methyl-2-(E)-butenyl 4-diphosphate + H2O + NAD+  (cytosol)

7. 1-hydroxy-2-methyl-2-(E)-butenyl 4-diphosphate reductase (dmpp) (DMPPS), EC 1.17.1.2
   1-hydroxy-2-methyl-2-(E)-butenyl 4-diphosphate + H+ + NADH => Dimethylallyl diphosphate + H2O + NAD+  (cytosol)

8. geranylgeranyltranstransferase (GGTT), EC 2.5.1.81
   2-trans,6-trans,10-trans-geranylgeranyl diphosphate(3-) + Isopentenyl diphosphate => all-trans-Pentaprenyl diphosphate + Diphosphate  (cytosol)
   Genes: (WMG_RS18825 or WMG_RS14120) or WMG_RS18820

9. trans-pentaprenyltranstransferase (PPTT), EC 2.5.1.90
   Isopentenyl diphosphate + all-trans-Pentaprenyl diphosphate => all-trans-Hexaprenyl diphosphate + Diphosphate  (cytosol)
   Genes: (WMG_RS18825 or WMG_RS14120) or WMG_RS18820

10. trans-hexaprenyltranstransferase (HEXTT), EC 2.5.1.30
   all-trans-Hexaprenyl diphosphate + Isopentenyl diphosphate => all-trans-Heptaprenyl diphosphate + Diphosphate  (cytosol)
   Genes: WMG_RS18820 and (WMG_RS14120 or WMG_RS18825)

11. all-trans-Heptaprenyltransferase (HETT), EC 2.5.1.90
   all-trans-Heptaprenyl diphosphate + Isopentenyl diphosphate => all-trans-Octaprenyl diphosphate + Diphosphate  (cytosol)

12. prenyl transferase (PREN), EC 2.5.1.30
   Farnesyl diphosphate + 4 Isopentenyl diphosphate => all-trans-Heptaprenyl diphosphate + 4 Diphosphate  (cytosol)